Glycine, serine and threonine metabolism in Streptomyces coelicolor A3(2)
Subsystem of modelS_change4_glutamate_glutamine_130917_rev_GLUDxi_GLUDyi (tjasakumelj/gem_sco), a genome-scale metabolic model of Streptomyces coelicolor A3(2). It holds 3 reactions and 5 genes.
The model file names no subsystems; reactions are grouped by the subsystem or pathway that their identifiers have in BiGG, VMH, KEGG or MetaCyc, so a group may be only a fragment of its pathway.

reaction | equation | compartment | EC | gene rule | PMID
DABA aminotransferase | H+ + 2-Oxoglutarate + L-2,4-Diaminobutanoate <=> L-Glutamate + L-Aspartate 4-semialdehyde | cytoplasm | 2.6.1.76 | SCO1865 or SCO5799 | -
L-Homoserine:NAD+ oxidoreductase | Nicotinamide adenine dinucleotide + L-Homoserine <=> H+ + Nicotinamide adenine dinucleotide - reduced + L-Aspartate 4-semialdehyde | cytoplasm | - | SCO0420 and SCO5354 | -
betaine-aldehyde dehydrogenase | H2O + Nicotinamide adenine dinucleotide + Betaine aldehyde => 2 H+ + Nicotinamide adenine dinucleotide - reduced + Glycine betaine | cytoplasm | 1.2.1.8 | SCO4828 | -

Genes: SCO1865, SCO5799, SCO4828, SCO0420, SCO5354